# Carbapenem biosynthesis - Bacillus amyloliquefaciens LFB112
KEGG pathway bamf00332
Organism: Bacillus amyloliquefaciens LFB112 (Prokaryotes > Bacteria > Bacilli > Bacillus)
Genes are placed on KEGG's reference pathway by orthology. The organism may not use every step.
Class: Metabolism > Biosynthesis of other secondary metabolites

[Reactions]
  L-Glutamate => L-Glutamyl 5-phosphate. ATP + L-Glutamate <=> ADP + L-Glutamyl 5-phosphate (R00239, EC 2.7.2.11). Catalysed by glutamate 5-kinase: U722_06905, U722_10175.
  L-Glutamyl 5-phosphate => L-Glutamate 5-semialdehyde. L-Glutamate 5-semialdehyde + Orthophosphate + NADP+ <=> L-Glutamyl 5-phosphate + NADPH + H+ (R03313, EC 1.2.1.41). Catalysed by glutamate-5-semialdehyde dehydrogenase: proA (U722_06910).
